AGORA2 Salmonella enterica subsp enterica serovar Enteritidis str 2010 1237: Glycerophospholipid metabolism (part 2 of 2)
Organism: Salmonella enterica subsp enterica serovar Enteritidis str 2010 1237
189 reactions and 26 genes.

- CDP-1,2-dianteisoheptadecanoylglycerol (14-methyl-hexadecanoyl, anteiso-C17) + Glycerol 3-phosphate => CMP + H+ + Phosphatidylglycerophosphate (14-methyl-hexadecanoyl, anteiso-C17) in the cytosol. anteisoheptadecanoyl-CDPdiacylglycerolsn-glycerol-3-phosphate 3-phosphatidyltransferase (EC 2.7.8.5), encoded by YOU_RS0112940. MetaNetX MNXR28717.
- H2O + Phosphatidylglycerophosphate (14-methyl-hexadecanoyl, anteiso-C17) => Phosphatidylglycerol (14-methyl-hexadecanoyl, anteiso-C17) + phosphate in the cytosol. anteisoheptadecanoyl-Phosphatidylglycerophosphate phosphohydrolase (EC 3.1.3.27), encoded by YOU_RS0101585 or YOU_RS0102610. MetaNetX MNXR28723.
- CDP-1,2-dianteisoheptadecanoylglycerol (14-methyl-hexadecanoyl, anteiso-C17) + L-serine => CMP + H+ + Phosphatidylserine (14-methyl-hexadecanoyl, anteiso-C17) in the cytosol. anteisoheptadecanoyl-CDPdiacylglycerol-serine O-phosphatidyltransferase (EC 2.7.8.8), encoded by YOU_RS0118225. MetaNetX MNXR28684.
- H+ + Phosphatidylserine (14-methyl-hexadecanoyl, anteiso-C17) => CO2 + Phosphatidylethanolamine (14-methyl-hexadecanoyl, anteiso-C17) in the cytosol. anteisoheptadecanoyl-phosphatidylserine decarboxylase (EC 4.1.1.65), encoded by YOU_RS0106045. MetaNetX MNXR28690.
- Glycerol 3-phosphate + H+ + fa1coa,Iso-C14:0 CoA Isotetradecanoyl-CoA => 1-isotetradecanoyl-sn-glycerol 3-phosphate (12-methyl-tridecanoyl, iso-C14) + CoA in the cytosol. isotetradecanoyl-glycerol-3-phosphate O-acyltransferase (EC 2.3.1.15), encoded by YOU_RS0106655 or (YOU_RS0118515 and YOU_RS0108840). MetaNetX MNXR28664.
- 1-isotetradecanoyl-sn-glycerol 3-phosphate (12-methyl-tridecanoyl, iso-C14) + fa1coa,Iso-C14:0 CoA Isotetradecanoyl-CoA => CoA + H+ + 1,2-diisotetradecanoyl-sn-glycerol 3-phosphate (12-methyl-tridecanoyl, iso-C14) in the cytosol. isotetradecanoyl-1-acylglycerol-3-phosphate O-acyltransferase (EC 2.3.1.51), encoded by YOU_RS0108665. MetaNetX MNXR28673.
- CTP + H+ + 1,2-diisotetradecanoyl-sn-glycerol 3-phosphate (12-methyl-tridecanoyl, iso-C14) => CDP-1,2-diisotetradecanoylglycerol (12-methyl-tridecanoyl, iso-C14) + Diphosphate in the cytosol. isotetradecanoyl-phosphatidate cytidylyltransferase (EC 2.7.7.41), encoded by YOU_RS0115385. MetaNetX MNXR80503.
- CDP-1,2-diisotetradecanoylglycerol (12-methyl-tridecanoyl, iso-C14) + Glycerol 3-phosphate => CMP + H+ + Phosphatidylglycerophosphate (12-methyltridecanoyl, iso-C14) in the cytosol. isotetradecanoyl-CDPdiacylglycerolsn-glycerol-3-phosphate 3-phosphatidyltransferase (EC 2.7.8.5), encoded by YOU_RS0112940. MetaNetX MNXR28718.
- H2O + Phosphatidylglycerophosphate (12-methyltridecanoyl, iso-C14) => Phosphatidylglycerol (12-methyltridecanoyl, iso-C14) + phosphate in the cytosol. isotetradecanoyl-Phosphatidylglycerophosphate phosphohydrolase (EC 3.1.3.27), encoded by YOU_RS0101585 or YOU_RS0102610. MetaNetX MNXR28724.
- CDP-1,2-diisotetradecanoylglycerol (12-methyl-tridecanoyl, iso-C14) + L-serine => CMP + H+ + Phosphatidylserine (12-methyl-tridecanoyl, iso-C14) in the cytosol. isotetradecanoyl-CDPdiacylglycerol-serine O-phosphatidyltransferase (EC 2.7.8.8), encoded by YOU_RS0118225. MetaNetX MNXR28685.
- H+ + Phosphatidylserine (12-methyl-tridecanoyl, iso-C14) => CO2 + Phosphatidylethanolamine (12-methyl-tridecanoyl, iso-C14) in the cytosol. isotetradecanoyl-phosphatidylserine decarboxylase (EC 4.1.1.65), encoded by YOU_RS0106045. MetaNetX MNXR28691.
- Glycerol 3-phosphate + H+ + fa3coa,Iso-C15:0 CoA Isopentadecanoyl-CoA => 1-isopentadecanoyl-sn-glycerol 3-phosphate (13-methyl-tetradecanoyl, iso-C15) + CoA in the cytosol. isopentadecanoyl-glycerol-3-phosphate O-acyltransferase (EC 2.3.1.15), encoded by YOU_RS0106655 or (YOU_RS0108840 and YOU_RS0118515). MetaNetX MNXR28665.
- 1-isopentadecanoyl-sn-glycerol 3-phosphate (13-methyl-tetradecanoyl, iso-C15) + fa3coa,Iso-C15:0 CoA Isopentadecanoyl-CoA => CoA + H+ + 1,2-diisopentadecanoyl-sn-glycerol 3-phosphate (13-methyl-tetradecanoyl, iso-C15) in the cytosol. isopentadecanoyl-1-acylglycerol-3-phosphate O-acyltransferase (EC 2.3.1.51), encoded by YOU_RS0108665. MetaNetX MNXR28674.
- CTP + H+ + 1,2-diisopentadecanoyl-sn-glycerol 3-phosphate (13-methyl-tetradecanoyl, iso-C15) => CDP-1,2-diisopentadecanoylglycerol (13-methyl-tetradecanoyl, iso-C15) + Diphosphate in the cytosol. isopentadecanoyl-phosphatidate cytidylyltransferase (EC 2.7.7.41), encoded by YOU_RS0115385. MetaNetX MNXR80504.
- CDP-1,2-diisopentadecanoylglycerol (13-methyl-tetradecanoyl, iso-C15) + Glycerol 3-phosphate => CMP + H+ + Phosphatidylglycerophosphate (13-methyltetradecanoyl, iso-C15) in the cytosol. isopentadecanoyl-CDPdiacylglycerolsn-glycerol-3-phosphate 3-phosphatidyltransferase (EC 2.7.8.5), encoded by YOU_RS0112940. MetaNetX MNXR28719.
- H2O + Phosphatidylglycerophosphate (13-methyltetradecanoyl, iso-C15) => Phosphatidylglycerol (13-methyltetradecanoyl, iso-C15) + phosphate in the cytosol. isopentadecanoyl-Phosphatidylglycerophosphate phosphohydrolase (EC 3.1.3.27), encoded by YOU_RS0101585 or YOU_RS0102610. MetaNetX MNXR28725.
- CDP-1,2-diisopentadecanoylglycerol (13-methyl-tetradecanoyl, iso-C15) + L-serine => CMP + H+ + Phosphatidylserine (13-methyl-tetradecanoyl, iso-C15) in the cytosol. isopentadecanoyl-CDPdiacylglycerol-serine O-phosphatidyltransferase (EC 2.7.8.8), encoded by YOU_RS0118225. MetaNetX MNXR28686.
- H+ + Phosphatidylserine (13-methyl-tetradecanoyl, iso-C15) => CO2 + Phosphatidylethanolamine (13-methyl-tetradecanoyl, iso-C15) in the cytosol. isopentadecanoyl-phosphatidylserine decarboxylase (EC 4.1.1.65), encoded by YOU_RS0106045. MetaNetX MNXR28692.
- Glycerol 3-phosphate + H+ + fa6coa,Iso-C16:0 CoA Isohexadecanoyl-CoA => 1-isohexadecanoyl-sn-glycerol 3-phosphate (14-methyl-pentadecanoyl, iso-C16) + CoA in the cytosol. isohexadecanoyl-glycerol-3-phosphate O-acyltransferase (EC 2.3.1.15), encoded by YOU_RS0106655 or (YOU_RS0118515 and YOU_RS0108840). MetaNetX MNXR28667.
- 1-isohexadecanoyl-sn-glycerol 3-phosphate (14-methyl-pentadecanoyl, iso-C16) + fa6coa,Iso-C16:0 CoA Isohexadecanoyl-CoA => CoA + H+ + 1,2-diisohexadecanoyl-sn-glycerol 3-phosphate (14-methyl-pentadecanoyl, iso-C16) in the cytosol. isohexadecanoyl-1-acylglycerol-3-phosphate O-acyltransferase (EC 2.3.1.51), encoded by YOU_RS0108665. MetaNetX MNXR28676.
- CTP + H+ + 1,2-diisohexadecanoyl-sn-glycerol 3-phosphate (14-methyl-pentadecanoyl, iso-C16) => CDP-1,2-diisohexadecanoylglycerol (14-methyl-pentadecanoyl, iso-C16) + Diphosphate in the cytosol. isohexadecanoyl-phosphatidate cytidylyltransferase (EC 2.7.7.41), encoded by YOU_RS0115385. MetaNetX MNXR80506.
- CDP-1,2-diisohexadecanoylglycerol (14-methyl-pentadecanoyl, iso-C16) + Glycerol 3-phosphate => CMP + H+ + Phosphatidylglycerophosphate (14-methylpentadecanoyl, iso-C16) in the cytosol. isohexadecanoyl-CDPdiacylglycerolsn-glycerol-3-phosphate 3-phosphatidyltransferase (EC 2.7.8.5), encoded by YOU_RS0112940. MetaNetX MNXR28721.
- H2O + Phosphatidylglycerophosphate (14-methylpentadecanoyl, iso-C16) => Phosphatidylglycerol (14-methylpentadecanoyl, iso-C16) + phosphate in the cytosol. isohexadecanoyl-Phosphatidylglycerophosphate phosphohydrolase (EC 3.1.3.27), encoded by YOU_RS0101585 or YOU_RS0102610. MetaNetX MNXR28727.
- CDP-1,2-diisohexadecanoylglycerol (14-methyl-pentadecanoyl, iso-C16) + L-serine => CMP + H+ + Phosphatidylserine (14-methyl-pentadecanoyl, iso-C16) in the cytosol. isohexadecanoyl-CDPdiacylglycerol-serine O-phosphatidyltransferase (EC 2.7.8.8), encoded by YOU_RS0118225. MetaNetX MNXR28688.
- H+ + Phosphatidylserine (14-methyl-pentadecanoyl, iso-C16) => CO2 + Phosphatidylethanolamine (14-methyl-pentadecanoyl, iso-C16) in the cytosol. isohexadecanoyl-phosphatidylserine decarboxylase (EC 4.1.1.65), encoded by YOU_RS0106045. MetaNetX MNXR28694.
- Glycerol 3-phosphate + fa11coa, Iso-C17:0 CoA Isoheptadecanoyl-CoA => 1-isoheptadecanoyl-sn-glycerol 3-phosphate (15-methyl-hexadecanoyl, iso-C17) + CoA in the cytosol. isoheptadecanoyl-glycerol-3-phosphate O-acyltransferase (EC 2.3.1.15), encoded by YOU_RS0106655 or (YOU_RS0108840 and YOU_RS0118515). MetaNetX MNXR28662.
- 1-isoheptadecanoyl-sn-glycerol 3-phosphate (15-methyl-hexadecanoyl, iso-C17) + fa11coa, Iso-C17:0 CoA Isoheptadecanoyl-CoA => CoA + 1,2-diisoheptadecanoyl-sn-glycerol 3-phosphate (15-methyl-hexadecanoyl, iso-C17) in the cytosol. isoheptadecanoyl-1-acylglycerol-3-phosphate O-acyltransferase (EC 2.3.1.51), encoded by YOU_RS0108665. MetaNetX MNXR28672.
- CTP + H+ + 1,2-diisoheptadecanoyl-sn-glycerol 3-phosphate (15-methyl-hexadecanoyl, iso-C17) => CDP-1,2-diisoheptadecanoylglycerol (15-methyl-hexadecanoyl, iso-C17) + Diphosphate in the cytosol. isoheptadecanoyl-phosphatidate cytidylyltransferase (EC 2.7.7.41), encoded by YOU_RS0115385. MetaNetX MNXR80501.
- CDP-1,2-diisoheptadecanoylglycerol (15-methyl-hexadecanoyl, iso-C17) + Glycerol 3-phosphate => CMP + H+ + Phosphatidylglycerophosphate (15-methyl-hexadecanoyl, iso-C17) in the cytosol. isoheptadecanoyl-CDPdiacylglycerolsn-glycerol-3-phosphate 3-phosphatidyltransferase (EC 2.7.8.5), encoded by YOU_RS0112940. MetaNetX MNXR28716.
- H2O + Phosphatidylglycerophosphate (15-methyl-hexadecanoyl, iso-C17) => Phosphatidylglycerol (15-methyl-hexadecanoyl, iso-C17) + phosphate in the cytosol. isoheptadecanoyl-Phosphatidylglycerophosphate phosphohydrolase (EC 3.1.3.27), encoded by YOU_RS0101585 or YOU_RS0102610. MetaNetX MNXR28722.
- CDP-1,2-diisoheptadecanoylglycerol (15-methyl-hexadecanoyl, iso-C17) + L-serine => CMP + H+ + Phosphatidylserine (15-methyl-hexadecanoyl, iso-C17) in the cytosol. isoheptadecanoyl-CDPdiacylglycerol-serine O-phosphatidyltransferase (EC 2.7.8.8), encoded by YOU_RS0118225. MetaNetX MNXR28683.
- H+ + Phosphatidylserine (15-methyl-hexadecanoyl, iso-C17) => CO2 + Phosphatidylethanolamine (15-methyl-hexadecanoyl, iso-C17) in the cytosol. isoheptadecanoyl-phosphatidylserine decarboxylase (EC 4.1.1.65), encoded by YOU_RS0106045. MetaNetX MNXR28689.
- Glycerol 3-phosphate + NAD+ <=> Dihydroxyacetone phosphate + H+ + NADH in the cytosol. Glycerol-3-Phosphate Dehydrogenase (NAD) (EC 1.1.1.94), encoded by YOU_RS0110235. MetaNetX MNXR2438.
- Glycerol 3-phosphate + NADP+ => Dihydroxyacetone phosphate + H+ + NADPH in the cytosol. glycerol-3-phosphate dehydrogenase (NADP) (EC 1.1.1.94), encoded by YOU_RS0110235. Rhea 11099; KEGG R00844; MetaNetX MNXR99877.
- Glycerol 3-phosphate + Ubiquinone-8 => Dihydroxyacetone phosphate + Ubiquinol-8 in the cytosol. glycerol-3-phosphate dehydrogenase (ubiquinone-8) (EC 1.1.99.5), encoded by YOU_RS0109340 or (YOU_RS0121635 and YOU_RS0121630). MetaNetX MNXR69074.
- Glycerol 3-phosphate + Menaquinone 8 => Dihydroxyacetone phosphate + Menaquinol 8 in the cytosol. glycerol-3-phosphate dehydrogenase (menaquinone-8) (EC 1.1.99.5), encoded by YOU_RS0109340 or (YOU_RS0121630 and YOU_RS0121635). MetaNetX MNXR26706.
- 2-Demethylmenaquinone 8 + Glycerol 3-phosphate => 2-Demethylmenaquinol 8 + Dihydroxyacetone phosphate in the cytosol. glycerol-3-phosphate dehydrogenase (demethylmenaquinone-8) (EC 1.1.99.5), encoded by YOU_RS0109340 or (YOU_RS0121635 and YOU_RS0121630). MetaNetX MNXR69075.
- FAD + Glycerol 3-phosphate => Dihydroxyacetone phosphate + FADH2 in the cytosol. glycerol 3 phosphate dehydrogenase FAD irreversible, encoded by YOU_RS0121635 or YOU_RS0109340 or YOU_RS0121630.
- CDP-1,2-ditetradecanoylglycerol + L-serine => CMP + H+ + phosphatidylserine (ditetradecanoyl, n-C14:0) in the cytosol. Phosphatidylserine syntase (n-C14:0) (EC 2.7.8.8), encoded by YOU_RS0118225. MetaNetX MNXR69813.
- H+ + phosphatidylserine (ditetradecanoyl, n-C14:0) => CO2 + phosphatidylethanolamine (ditetradecanoyl, n-C14:0) in the cytosol. Phosphatidylserine decarboxylase (n-C14:0) (EC 4.1.1.65), encoded by YOU_RS0106045. MetaNetX MNXR69802.
- ATP + CoA + Pimelate => AMP + Pimeloyl-CoA + Diphosphate in the cytosol. 6-carboxyhexanoate-CoA ligase (EC 6.2.1.14), no gene assigned. MetaNetX MNXR1141.
- 1,2-Diacyl-sn-glycerol (didodecanoyl, n-C12:0) + ATP => ADP + H+ + 1,2-didodecanoyl-sn-glycerol 3-phosphate in the cytosol. diacylglycerol kinase (n-C12:0) (EC 2.7.1.107), encoded by YOU_RS0106650. MetaNetX MNXR94179.
- 1,2-Diacyl-sn-glycerol (ditetradecanoyl, n-C14:0) + ATP => ADP + H+ + 1,2-ditetradecanoyl-sn-glycerol 3-phosphate in the cytosol. diacylglycerol kinase (n-C14:0) (EC 2.7.1.107), encoded by YOU_RS0106650. MetaNetX MNXR94180.
- 1,2-Diacyl-sn-glycerol (ditetradec-7-enoyl, n-C14:1) + ATP => ADP + H+ + 1,2-ditetradec-7-enoyl-sn-glycerol 3-phosphate in the cytosol. diacylglycerol kinase (n-C14:1) (EC 2.7.1.107), encoded by YOU_RS0106650. MetaNetX MNXR94181.
- 1,2-Diacyl-sn-glycerol (dihexadecanoyl, n-C16:0) + ATP => ADP + H+ + 1,2-dihexadecanoyl-sn-glycerol 3-phosphate in the cytosol. diacylglycerol kinase (n-C16:0) (EC 2.7.1.107), encoded by YOU_RS0106650. MetaNetX MNXR82117.
- 1,2-Diacyl-sn-glycerol (dihexadec-9-enoyl, n-C16:1) + ATP => ADP + H+ + 1,2-dihexadec-9-enoyl-sn-glycerol 3-phosphate in the cytosol. diacylglycerol kinase (n-C16:1) (EC 2.7.1.107), encoded by YOU_RS0106650. MetaNetX MNXR94182.
- 1,2-Diacyl-sn-glycerol (dioctadecanoyl, n-C18:0) + ATP => ADP + H+ + 1,2-dioctadecanoyl-sn-glycerol 3-phosphate in the cytosol. diacylglycerol kinase (n-C18:0) (EC 2.7.1.107), encoded by YOU_RS0106650. MetaNetX MNXR94183.
- 1,2-Diacyl-sn-glycerol (dioctadec-11-enoyl, n-C18:1) + ATP => ADP + H+ + 1,2-dioctadec-11-enoyl-sn-glycerol 3-phosphate in the cytosol. diacylglycerol kinase (n-C18:1) (EC 2.7.1.107), encoded by YOU_RS0106650. MetaNetX MNXR94184.
- sn-Glycero-3-phosphocholine + H2O => Choline + Glycerol 3-phosphate + H+ in the cytosol. Glycerophosphodiester Phosphodiesterase (Glycerophosphocholine) (EC 3.1.4.2, 3.1.4.46), encoded by YOU_RS0109475 or YOU_RS0121620. Rhea 16064; KEGG R01030; MetaNetX MNXR100410.
- 1,2-Dianteisoheptadecanoyl-sn-glycerol + ATP => ADP + H+ + 1,2-dianteisoheptadecanoyl-sn-glycerol 3-phosphate (14-methyl-hexadecanoyl, anteiso-C17) in the cytosol. anteisoheptadecanoyl-Diacylglycerol kinase (EC 2.7.1.107), encoded by YOU_RS0106650. MetaNetX MNXR28711.
- 1,2-Dianteisopentadecanoyl-sn-glycerol + ATP => ADP + H+ + 1,2-dianteisopentadecanoyl-sn-glycerol 3-phosphate (12-methyl-tetradecanoyl, anteiso-C15) in the cytosol. anteisopentadecanoyl-Diacylglycerol kinase (EC 2.7.1.107), encoded by YOU_RS0106650. MetaNetX MNXR28714.
- 1,2-Diisoheptadecanoyl-sn-glycerol + ATP => ADP + H+ + 1,2-diisoheptadecanoyl-sn-glycerol 3-phosphate (15-methyl-hexadecanoyl, iso-C17) in the cytosol. isoheptadecanoyl-Diacylglycerol kinase (EC 2.7.1.107), encoded by YOU_RS0106650. MetaNetX MNXR28710.
- 1,2-Diisohexadecanoyl-sn-glycerol + ATP => ADP + H+ + 1,2-diisohexadecanoyl-sn-glycerol 3-phosphate (14-methyl-pentadecanoyl, iso-C16) in the cytosol. isohexadecanoyl-Diacylglycerol kinase (EC 2.7.1.107), encoded by YOU_RS0106650. MetaNetX MNXR28715.
- 1,2-Diisopentadecanoyl-sn-glycerol + ATP => ADP + H+ + 1,2-diisopentadecanoyl-sn-glycerol 3-phosphate (13-methyl-tetradecanoyl, iso-C15) in the cytosol. isopentadecanoyl-Diacylglycerol kinase (EC 2.7.1.107), encoded by YOU_RS0106650. MetaNetX MNXR28713.
- 1,2-Diisotetradecanoyl-sn-glycerol + ATP => ADP + H+ + 1,2-diisotetradecanoyl-sn-glycerol 3-phosphate (12-methyl-tridecanoyl, iso-C14) in the cytosol. isotetradecanoyl-Diacylglycerol kinase (EC 2.7.1.107), encoded by YOU_RS0106650. MetaNetX MNXR28712.
- 1-Acyl-sn-glycero-3-phosphoethanolamine (n-C12:0) + H2O => laurate + sn-Glycero-3-phosphoethanolamine + H+ in the cytosol. Lysophospholipase L1 (2-acylglycerophosphoethanolamine, n-C12:0) (EC 3.1.1.5), encoded by YOU_RS0120480. MetaNetX MNXR94194.
- sn-Glycero-3-phosphoethanolamine + H2O => Ethanolamine + Glycerol 3-phosphate + H+ in the cytosol. Glycerophosphodiester phosphodiesterase (Glycerophosphoethanolamine) (EC 3.1.4.46), encoded by YOU_RS0109475 or YOU_RS0121620. MetaNetX MNXR2803.
- 1-Acyl-sn-glycero-3-phosphoethanolamine (n-C14:0) + H2O => sn-Glycero-3-phosphoethanolamine + H+ + tetradecanoate (n-C14:0) in the cytosol. Lysophospholipase L1 (2-acylglycerophosphoethanolamine, n-C14:0) (EC 3.1.1.5), encoded by YOU_RS0120480. MetaNetX MNXR3277.
- 1-Acyl-sn-glycero-3-phosphoethanolamine (n-C14:1) + H2O => sn-Glycero-3-phosphoethanolamine + H+ + tetradecenoate (n-C14:1) in the cytosol. Lysophospholipase L1 (2-acylglycerophosphoethanolamine, n-C14:1) (EC 3.1.1.5), encoded by YOU_RS0120480. MetaNetX MNXR94195.
- 1-Acyl-sn-glycero-3-phosphoethanolamine (n-C16:0) + H2O => sn-Glycero-3-phosphoethanolamine + H+ + Hexadecanoate (n-C16:0) in the cytosol. Lysophospholipase L1 (2-acylglycerophosphoethanolamine, n-C16:0) (EC 3.1.1.5), encoded by YOU_RS0120480. MetaNetX MNXR3279.
- 1-Acyl-sn-glycero-3-phosphoethanolamine (n-C16:1) + H2O => sn-Glycero-3-phosphoethanolamine + H+ + Hexadecenoate (n-C16:1) in the cytosol. Lysophospholipase L1 (2-acylglycerophosphoethanolamine, n-C16:1) (EC 3.1.1.5), encoded by YOU_RS0120480. MetaNetX MNXR94196.
- 1-Acyl-sn-glycero-3-phosphoethanolamine (n-C18:0) + H2O => sn-Glycero-3-phosphoethanolamine + H+ + octadecanoate (n-C18:0) in the cytosol. Lysophospholipase L1 (2-acylglycerophosphoethanolamine, n-C18:0) (EC 3.1.1.5), encoded by YOU_RS0120480. MetaNetX MNXR80382.
- 1-Acyl-sn-glycero-3-phosphoethanolamine (n-C18:1) + H2O => sn-Glycero-3-phosphoethanolamine + H+ + octadecenoate (n-C18:1) in the cytosol. Lysophospholipase L1 (2-acylglycerophosphoethanolamine, n-C18:1) (EC 3.1.1.5), encoded by YOU_RS0120480. MetaNetX MNXR80383.
- 1-Acyl-sn-glycero-3-phosphoglycerol (n-C12:0) + H2O => laurate + Glycerophosphoglycerol + H+ in the cytosol. Lysophospholipase L1 (2-acylglycerophosphoglycerol, n-C12:0) (EC 3.1.1.5), encoded by YOU_RS0120480. MetaNetX MNXR94197.
- Glycerophosphoglycerol + H2O => Glycerol 3-phosphate + Glycerol + H+ in the cytosol. Glycerophosphodiester phosphodiesterase (Glycerophosphoglycerol) (EC 3.1.4.46), encoded by YOU_RS0109475 or YOU_RS0121620. MetaNetX MNXR69183.
- 1-Acyl-sn-glycero-3-phosphoglycerol (n-C14:0) + H2O => Glycerophosphoglycerol + H+ + tetradecanoate (n-C14:0) in the cytosol. Lysophospholipase L1 (2-acylglycerophosphoglycerol, n-C14:0) (EC 3.1.1.5), encoded by YOU_RS0120480. MetaNetX MNXR94198.
- 1-Acyl-sn-glycero-3-phosphoglycerol (n-C14:1) + H2O => Glycerophosphoglycerol + H+ + tetradecenoate (n-C14:1) in the cytosol. Lysophospholipase L1 (2-acylglycerophosphoglycerol, n-C14:1) (EC 3.1.1.5), encoded by YOU_RS0120480. MetaNetX MNXR94199.
- 1-Acyl-sn-glycero-3-phosphoglycerol (n-C16:0) + H2O => Glycerophosphoglycerol + H+ + Hexadecanoate (n-C16:0) in the cytosol. Lysophospholipase L1 (2-acylglycerophosphoglycerol, n-C16:0) (EC 3.1.1.5), encoded by YOU_RS0120480. MetaNetX MNXR94200.
- 1-Acyl-sn-glycero-3-phosphoglycerol (n-C16:1) + H2O => Glycerophosphoglycerol + H+ + Hexadecenoate (n-C16:1) in the cytosol. Lysophospholipase L1 (2-acylglycerophosphoglycerol, n-C16:1) (EC 3.1.1.5), encoded by YOU_RS0120480. MetaNetX MNXR94201.
- 1-Acyl-sn-glycero-3-phosphoglycerol (n-C18:0) + H2O => Glycerophosphoglycerol + H+ + octadecanoate (n-C18:0) in the cytosol. Lysophospholipase L1 (2-acylglycerophosphoglycerol, n-C18:0) (EC 3.1.1.5), encoded by YOU_RS0120480. MetaNetX MNXR94202.
- 1-Acyl-sn-glycero-3-phosphoglycerol (n-C18:1) + H2O => Glycerophosphoglycerol + H+ + octadecenoate (n-C18:1) in the cytosol. Lysophospholipase L1 (2-acylglycerophosphoglycerol, n-C18:1) (EC 3.1.1.5), encoded by YOU_RS0120480. MetaNetX MNXR69346.
- 2-dodecanoyl-sn-glycerol 3-phosphate + H2O => laurate + Glycerol 3-phosphate + 2 H+ in the cytosol. Lysophospholipase L2 (2-acylglycerophosphotidate, n-C12:0) (EC 3.1.1.5), encoded by YOU_RS0120480. MetaNetX MNXR69347.
- 2-tetradecanoyl-sn-glycerol 3-phosphate + H2O => Glycerol 3-phosphate + 2 H+ + tetradecanoate (n-C14:0) in the cytosol. Lysophospholipase L2 (2-acylglycerophosphotidate, n-C14:0) (EC 3.1.1.5), encoded by YOU_RS0120480. MetaNetX MNXR69348.
- 2-tetradec-7-enoyl-sn-glycerol 3-phosphate + H2O => Glycerol 3-phosphate + 2 H+ + tetradecenoate (n-C14:1) in the cytosol. Lysophospholipase L2 (2-acylglycerophosphotidate, n-C14:1) (EC 3.1.1.5), encoded by YOU_RS0120480. MetaNetX MNXR69349.
- 2-hexadecanoyl-sn-glycerol 3-phosphate + H2O => Glycerol 3-phosphate + 2 H+ + Hexadecanoate (n-C16:0) in the cytosol. Lysophospholipase L2 (2-acylglycerophosphotidate, n-C16:0) (EC 3.1.1.5), encoded by YOU_RS0120480. MetaNetX MNXR83224.
- 2-hexadec-9-enoyl-sn-glycerol 3-phosphate + H2O => Glycerol 3-phosphate + 2 H+ + Hexadecenoate (n-C16:1) in the cytosol. Lysophospholipase L2 (2-acylglycerophosphotidate, n-C16:1) (EC 3.1.1.5), encoded by YOU_RS0120480. MetaNetX MNXR80385.
- 2-octadecanoyl-sn-glycerol 3-phosphate + H2O => Glycerol 3-phosphate + 2 H+ + octadecanoate (n-C18:0) in the cytosol. Lysophospholipase L2 (2-acylglycerophosphotidate, n-C18:0) (EC 3.1.1.5), encoded by YOU_RS0120480. MetaNetX MNXR83225.
- 2-octadec-11-enoyl-sn-glycerol 3-phosphate + H2O => Glycerol 3-phosphate + 2 H+ + octadecenoate (n-C18:1) in the cytosol. Lysophospholipase L2 (2-acylglycerophosphotidate, n-C18:1) (EC 3.1.1.5), encoded by YOU_RS0120480. MetaNetX MNXR69352.
- 2-Acyl-sn-glycero-3-phosphoethanolamine (n-C12:0) + H2O => laurate + sn-Glycero-3-phosphoethanolamine + H+ in the cytosol. Lysophospholipase L2 (2-acylglycerophosphoethanolamine, n-C12:0) (EC 3.1.1.5), encoded by YOU_RS0120480. MetaNetX MNXR94217.
- 2-Acyl-sn-glycero-3-phosphoethanolamine (n-C14:0) + H2O => sn-Glycero-3-phosphoethanolamine + H+ + tetradecanoate (n-C14:0) in the cytosol. Lysophospholipase L2 (2-acylglycerophosphoethanolamine, n-C14:0) (EC 3.1.1.5), encoded by YOU_RS0120480. MetaNetX MNXR3312.
- 2-Acyl-sn-glycero-3-phosphoethanolamine (n-C14:1) + H2O => sn-Glycero-3-phosphoethanolamine + H+ + tetradecenoate (n-C14:1) in the cytosol. Lysophospholipase L2 (2-acylglycerophosphoethanolamine, n-C14:1) (EC 3.1.1.5), encoded by YOU_RS0120480. MetaNetX MNXR94218.
- 2-Acyl-sn-glycero-3-phosphoethanolamine (n-C16:0) + H2O => sn-Glycero-3-phosphoethanolamine + H+ + Hexadecanoate (n-C16:0) in the cytosol. Lysophospholipase L2 (2-acylglycerophosphoethanolamine, n-C16:0) (EC 3.1.1.5), encoded by YOU_RS0120480. MetaNetX MNXR69370.
- 2-Acyl-sn-glycero-3-phosphoethanolamine (n-C16:1) + H2O => sn-Glycero-3-phosphoethanolamine + H+ + Hexadecenoate (n-C16:1) in the cytosol. Lysophospholipase L2 (2-acylglycerophosphoethanolamine, n-C16:1) (EC 3.1.1.5), encoded by YOU_RS0120480. MetaNetX MNXR94219.
- 2-Acyl-sn-glycero-3-phosphoethanolamine (n-C18:0) + H2O => sn-Glycero-3-phosphoethanolamine + H+ + octadecanoate (n-C18:0) in the cytosol. Lysophospholipase L2 (2-acylglycerophosphoethanolamine, n-C18:0) (EC 3.1.1.5), encoded by YOU_RS0120480. MetaNetX MNXR69371.
- 2-Acyl-sn-glycero-3-phosphoethanolamine (n-C18:1) + H2O => sn-Glycero-3-phosphoethanolamine + H+ + octadecenoate (n-C18:1) in the cytosol. Lysophospholipase L2 (2-acylglycerophosphoethanolamine, n-C18:1) (EC 3.1.1.5), encoded by YOU_RS0120480. MetaNetX MNXR94220.
- 2-Acyl-sn-glycero-3-phosphoglycerol (n-C12:0) + H2O => laurate + Glycerophosphoglycerol + H+ in the cytosol. Lysophospholipase L2 (2-acylglycerophosphoglycerol, n-C12:0) (EC 3.1.1.5), encoded by YOU_RS0120480. MetaNetX MNXR94221.
- 2-Acyl-sn-glycero-3-phosphoglycerol (n-C14:0) + H2O => Glycerophosphoglycerol + H+ + tetradecanoate (n-C14:0) in the cytosol. Lysophospholipase L2 (2-acylglycerophosphoglycerol, n-C14:0) (EC 3.1.1.5), encoded by YOU_RS0120480. MetaNetX MNXR94222.
- 2-Acyl-sn-glycero-3-phosphoglycerol (n-C14:1) + H2O => Glycerophosphoglycerol + H+ + tetradecenoate (n-C14:1) in the cytosol. Lysophospholipase L2 (2-acylglycerophosphoglycerol, n-C14:1) (EC 3.1.1.5), encoded by YOU_RS0120480. MetaNetX MNXR94223.
- 2-Acyl-sn-glycero-3-phosphoglycerol (n-C16:0) + H2O => Glycerophosphoglycerol + H+ + Hexadecanoate (n-C16:0) in the cytosol. Lysophospholipase L2 (2-acylglycerophosphoglycerol, n-C16:0) (EC 3.1.1.5), encoded by YOU_RS0120480. MetaNetX MNXR94224.
- 2-Acyl-sn-glycero-3-phosphoglycerol (n-C16:1) + H2O => Glycerophosphoglycerol + H+ + Hexadecenoate (n-C16:1) in the cytosol. Lysophospholipase L2 (2-acylglycerophosphoglycerol, n-C16:1) (EC 3.1.1.5), encoded by YOU_RS0120480. MetaNetX MNXR94225.
- 2-Acyl-sn-glycero-3-phosphoglycerol (n-C18:0) + H2O => Glycerophosphoglycerol + H+ + octadecanoate (n-C18:0) in the cytosol. Lysophospholipase L2 (2-acylglycerophosphoglycerol, n-C18:0) (EC 3.1.1.5), encoded by YOU_RS0120480. MetaNetX MNXR94226.
- 2-Acyl-sn-glycero-3-phosphoglycerol (n-C18:1) + H2O => Glycerophosphoglycerol + H+ + octadecenoate (n-C18:1) in the cytosol. Lysophospholipase L2 (2-acylglycerophosphoglycerol, n-C18:1) (EC 3.1.1.5), encoded by YOU_RS0120480. MetaNetX MNXR94227.